AGORA2 Escherichia coli EC1845: Glutamate metabolism
Organism: Escherichia coli EC1845
12 reactions and 20 genes.

- D-Glutamate ⇌ 5-Oxo-D-proline + H2O in the cytosol. D-Glutamate hydro-lyase (cyclizing), encoded by ECEC1845_RS09410.
- D-Glutamate ⇌ L-glutamate in the cytosol. glutamate racemase (EC 5.1.1.3), encoded by 1005540.3.4707.peg. MetaNetX MNXR31606.
- 4-Aminobutanoate + 2-Oxoglutarate ⇌ L-glutamate + Succinic semialdehyde in the cytosol. 4-aminobutyrate transaminase (EC 2.6.1.19), encoded by ECEC1845_RS09215 or ECEC1845_RS16700. MetaNetX MNXR30569.
- 2-Oxoglutarate + L-alanine ⇌ L-glutamate + Pyruvate in the cytosol. L-Alanine Transaminase (EC 2.6.1.2), encoded by 1005540.3.2880.peg. Rhea 19456; KEGG R00258; MetaNetX MNXR95698.
- ATP + L-glutamate + H+ ⇌ ADP + L-Glutamyl 1-phosphate in the cytosol. ATP:L-glutamate 1-phosphotransferase, encoded by WP_001301560.1 or ECEC1845_RS07880.
- ATP + L-glutamate + Ammonium → ADP + L-glutamine + H+ + phosphate in the cytosol. Glutamine Synthetase (EC 6.3.1.2), encoded by 1005540.3.4593_18.peg. Rhea 16172; KEGG R00253; MetaNetX MNXR100024.
- L-glutamine + H2O → L-glutamate + Ammonium in the cytosol. glutaminase (EC 1.4.1.13, 1.4.7.1, 3.5.1.2, 3.5.1.38, 4.3.3.6, 6.3.4.2, 6.3.5.2, 6.3.5.4, 6.3.5.5), encoded by 1005540.3.1873.peg or 1005540.3.517.peg. Rhea 15892; KEGG R00256; MetaNetX MNXR100030.
- L-glutamate + H+ → 4-Aminobutanoate + CO2 in the cytosol. Glutamate Decarboxylase (EC 4.1.1.15), encoded by (ECEC1845_RS04985 or ECEC1845_RS16035) or (WP_000978640.1 or WP_001295380.1). Rhea 17788; KEGG R00261; MetaNetX MNXR95942.
- 2 L-glutamate + NADP+ ⇌ 2-Oxoglutarate + L-glutamine + H+ + NADPH in the cytosol. L-Glutamate:NADP+ oxidoreductase (transaminating) (EC 1.4.1.13), encoded by ECEC1845_RS06495 and (ECEC1845_RS09355 or ECEC1845_RS06490). MetaNetX MNXR31609.
- 2-Oxoglutarate + L-glutamine + H+ + NADH → 2 L-glutamate + NAD+ in the cytosol. glutamate synthase (NADH2) (EC 1.4.1.13), encoded by 1005540.3.3876_1.peg or 1005540.3.3877_2.peg. MetaNetX MNXR31608.
- 1-Pyrroline-5-carboxylate + 2 H2O + NAD+ → L-glutamate + H+ + NADH in the cytosol. 1-pyrroline-5-carboxylate dehydrogenase (EC 1.5.1.12), encoded by ECEC1845_RS19415. MetaNetX MNXR69619.
- L-Glutamate 5-semialdehyde + H2O + NAD+ → L-glutamate + 2 H+ + NADH in the cytosol. 1-pyrroline-5-carboxylate dehydrogenase (EC 1.5.1.12), encoded by ECEC1845_RS19415. MetaNetX MNXR32297.